Pathway: Biosynthesis of nucleotide sugars - Levilactobacillus zymae
KEGG pathway lzy01250
Organism: Levilactobacillus zymae (Prokaryotes > Bacteria > Bacilli > Levilactobacillus)
Projected from a reference pathway through KEGG orthologs, so not all of it need apply to this organism.
Class: Pathway map

UDP-MurNAc biosynthesis, Fru-6P => UDP-MurNAc (module M00995, complete in this genome)
(1) D-Fructose 6-phosphate => D-Glucosamine 6-phosphate. L-Glutamine + D-Fructose 6-phosphate <=> L-Glutamate + D-Glucosamine 6-phosphate (R00768, EC 2.6.1.16). Catalysed by glutamine---fructose-6-phosphate transaminase (isomerizing): LZ3411_0735.
(2) D-Glucosamine 6-phosphate => alpha-D-Glucosamine 1-phosphate. alpha-D-Glucosamine 1-phosphate <=> D-Glucosamine 6-phosphate (R02060, EC 5.4.2.10). Catalysed by phosphoglucosamine mutase: LZ3411_0734.
(3) alpha-D-Glucosamine 1-phosphate => N-Acetyl-alpha-D-glucosamine 1-phosphate. Acetyl-CoA + alpha-D-Glucosamine 1-phosphate <=> CoA + N-Acetyl-alpha-D-glucosamine 1-phosphate (R05332, EC 2.3.1.157). Catalysed by bifunctional UDP-N-acetylglucosamine pyrophosphorylase / glucosamine-1-phosphate N-acetyltransferase: LZ3411_0491.
(4) N-Acetyl-alpha-D-glucosamine 1-phosphate => UDP-N-acetyl-alpha-D-glucosamine. UTP + N-Acetyl-alpha-D-glucosamine 1-phosphate <=> Diphosphate + UDP-N-acetyl-alpha-D-glucosamine (R00416, EC 2.7.7.23). Catalysed by bifunctional UDP-N-acetylglucosamine pyrophosphorylase / glucosamine-1-phosphate N-acetyltransferase: LZ3411_0491.
(5) UDP-N-acetyl-alpha-D-glucosamine => UDP-N-acetyl-3-(1-carboxyvinyl)-D-glucosamine. Phosphoenolpyruvate + UDP-N-acetyl-alpha-D-glucosamine <=> UDP-N-acetyl-3-(1-carboxyvinyl)-D-glucosamine + Orthophosphate (R00660, EC 2.5.1.7). Catalysed by UDP-N-acetylglucosamine 1-carboxyvinyltransferase: LZ3411_0505, LZ3411_1627.
(6) UDP-N-acetyl-3-(1-carboxyvinyl)-D-glucosamine => UDP-N-acetylmuramate. UDP-N-acetylmuramate + NAD+ <=> UDP-N-acetyl-3-(1-carboxyvinyl)-D-glucosamine + NADH + H+ (R03191, EC 1.3.1.98). Catalysed by UDP-N-acetylmuramate dehydrogenase: LZ3411_0729. Alternatively: UDP-N-acetylmuramate + NADP+ <=> UDP-N-acetyl-3-(1-carboxyvinyl)-D-glucosamine + NADPH + H+ (R03192, EC 1.3.1.98). Catalysed by UDP-N-acetylmuramate dehydrogenase: LZ3411_0729.

UDP-Glc biosynthesis, Glc => UDP-Glc (module M00549, complete in this genome)
(1) alpha-D-Glucose => alpha-D-Glucose 6-phosphate. ATP + alpha-D-Glucose <=> ADP + alpha-D-Glucose 6-phosphate (R01786, EC 2.7.1.2). Catalysed by glucokinase: LZ3411_1436.
(2) alpha-D-Glucose 6-phosphate => D-Glucose 1-phosphate. D-Glucose 1-phosphate <=> alpha-D-Glucose 6-phosphate (R00959, EC 5.4.2.2). Catalysed by phosphoglucomutase: LZ3411_1925.
(3) D-Glucose 1-phosphate => UDP-glucose. UTP + D-Glucose 1-phosphate <=> Diphosphate + UDP-glucose (R00289, EC 2.7.7.9). Catalysed by UTP--glucose-1-phosphate uridylyltransferase: LZ3411_0692.

UDP-Gal biosynthesis, Gal => UDP-Gal (module M00554, complete in this genome)
(1) alpha-D-Galactose => alpha-D-Galactose 1-phosphate. ATP + alpha-D-Galactose <=> ADP + alpha-D-Galactose 1-phosphate (R01092, EC 2.7.1.6). Catalysed by galactokinase: LZ3411_1918.
(2) alpha-D-Galactose 1-phosphate => UDP-alpha-D-galactose. UDP-glucose + alpha-D-Galactose 1-phosphate <=> D-Glucose 1-phosphate + UDP-alpha-D-galactose (R00955, EC 2.7.7.12). Catalysed by UDPglucose--hexose-1-phosphate uridylyltransferase: LZ3411_1916.

Further reactions
* UDP-N-acetyl-alpha-D-glucosamine <=> UDP-N-acetyl-D-mannosamine (R00420, EC 5.1.3.14). Catalysed by UDP-N-acetylglucosamine 2-epimerase (non-hydrolysing): LZ3411_0848.
* UDP-glucose <=> UDP-alpha-D-galactose (R00291, EC 5.1.3.2). Catalysed by UDP-glucose 4-epimerase: LZ3411_1917.
* alpha-D-Glucose 6-phosphate <=> D-Fructose 6-phosphate (R13199, EC 5.3.1.9). Catalysed by glucose-6-phosphate isomerase: LZ3411_0778.
* D-Fructose => D-Fructose 6-phosphate. ATP + D-Fructose <=> ADP + D-Fructose 6-phosphate (R00760, EC 2.7.1.4). Catalysed by fructokinase: LZ3411_2461.

Modules complete in this genome
* UDP-Glc biosynthesis, Glc => UDP-Glc (M00549)
* UDP-Gal biosynthesis, Gal => UDP-Gal (M00554)
* UDP-GlcNAc biosynthesis, prokaryotes, Fru-6P => UDP-GlcNAc (M00909)
* UDP-MurNAc biosynthesis, Fru-6P => UDP-MurNAc (M00995)
